Reactions with no subsystem in Mus musculus
Subsystem of 1752-0509-4-140-s5 (pvilaca/metabolicmodels), a genome-scale metabolic model of Mus musculus. It holds 10 reactions.

1. DM_atp(c)
   ATP C10H12N5O13P3 + H2O => ADP C10H12N5O10P2 + H+ + Phosphate  (cytosol)

2. Cytochromecoxidase,mitochondrialComplexIV, EC 1.9.3.1
   4 Ferrocytochrome C [mitochondrion] + 8 H+ [mitochondrion] + O2 [mitochondrion] => 4 H+ [cytosol] + 4 Ferricytochrome c [mitochondrion] + 2 H2O [mitochondrion]

3. Cytochrome c oxidase, mitochondrial Complex IV
   4 Ferrocytochrome C [mitochondrion] + 7.92 H+ [mitochondrion] + O2 [mitochondrion] => 4 H+ [cytosol] + 4 Ferricytochrome c [mitochondrion] + 1.96 H2O [mitochondrion] + 0.02 Superoxide anion [mitochondrion] Closed in the default model.

4. CytOxe-
   Ferrocytochrome C => e-(m) + Ferricytochrome c  (mitochondrion)

5. SOProd
   e-(m) + O2 => Superoxide anion  (mitochondrion)

6. Phosphate mitochondrial transport via proton symport
   2 H+ [cytosol] + Phosphate [cytosol] <=> 2 H+ [mitochondrion] + Phosphate [mitochondrion]

7. biomass_mm_1_no_glygln
   0.6 ala-L(c) + 0.033 AMP C10H12N5O7P + 0.377 arg-L(c) + 0.2881 asn-L(c) + 0.359 asp-L(c) + 43.153 ATP C10H12N5O13P3 + 0.018 Chsterol c + 0.003 Cardiolipin (homo sapiens) + 0.0551 CMP C9H12N3O8P + 0.145 cys-L(c) + 0.0148 DAMP C10H12N5O6P + 0.0099 DCMP C9H12N3O7P + 0.0099 DGMP C10H12N5O7P + 0.0148 DTMP C10H13N2O8P + 0.322 gln-L(c) + 0.386 glu-L(c) + 0.538 Glycine + 0.0624 GMP C10H12N5O8P + 43.153 H2O + 0.143 his-L(c) + 0.324 ile-L(c) + 0.564 leu-L(c) + 0.57 lys-L(c) + 0.138 met-L(c) + 0.01 Phosphatidylinositol (homo sapiens) + 0.069 Phosphatidylcholine (homo sapiens) + 0.026 Phosphatidylethanolamine (homo sapiens) + 0.001 Phosphatidylglycerol (homo sapiens) + 0.219 phe-L(c) + 0.313 pro-L(c) + 0.003 Phosphatidylserine (homo sapiens) + 0.43 ser-L(c) + 0.008 Sphingomyelin (homo sapiens) + 0.386 thr-L(c) + 0.044 trp-L(c) + 0.182 tyr-L(c) + 0.033 UMP C9H11N2O9P + 0.416 val-L(c) => 43.153 ADP C10H12N5O10P2 + 43.153 H+ + 43.153 Phosphate  (cytosol)

8. L-gulono-1,4-lactone:oxygen 3-oxidoreductase
   L-Gulono-1,4-lactone + O2 <=> ascb-L(c) + Hydrogen peroxide  (cytosol)

9. Transport reaction
   thr-L(c) [cytosol] <=> thr-L(m) [mitochondrion]

10. L-threonine 3-dehydrogenase, mitochondrial, EC 1.1.1.103
   NAD+ + thr-L(m) <=> L-2-Amino-3-oxobutanoate + H+ + NADH  (mitochondrion)